One subsystem of PlantCoreMetabolism v2.0.0 (sshameer/Sorghum), a genome-scale metabolic model of an organism or community that the file does not name: 4 reactions.

1. RXN-7978:NIL, EC 1.14.13.90
   CPD1F-130 + 2 Reduced_ferredoxins + OXYGEN-MOLECULE + 2 H+ => H2O + 2 Oxidized_ferredoxins + CPD1F-131  (plastid)

2. RXN-7979:NIL, EC 1.14.13.90
   CPD1F-131 + 2 Reduced_ferredoxins + OXYGEN-MOLECULE + 2 H+ => CPD1F-133 + H2O + 2 Oxidized_ferredoxins  (plastid)

3. RXN-7984:NIL, EC 1.10.99.3
   CPD1F-133 + L-Ascorbate => CPD1F-131 + H2O + L-DEHYDRO-ASCORBATE  (plastid)

4. RXN-7985:NIL, EC 1.10.99.3
   CPD1F-131 + L-Ascorbate => CPD1F-130 + H2O + L-DEHYDRO-ASCORBATE  (plastid)

Subsystem: xanthophyllcycle, antheraxanthinandviolaxanthinbiosynthesis